Glucosinolate biosynthesis in Parabacteroides distasonis CL03T12C09
Subsystem of 999416.50 (emmamglass/PATHGENN), a genome-scale metabolic model of Parabacteroides distasonis CL03T12C09. It holds 6 reactions and 1 gene.
The model file names no subsystems; reactions are grouped by the subsystem or pathway that their identifiers have in BiGG, VMH, KEGG or MetaCyc, so a group may be only a fragment of its pathway.
Gene identifiers with a prefix, such as parc:CI960_16750, appear to be sequence matches in KEGG and can belong to other species.

- 2-(2'-Methylthio)ethylmalate <=> 3-(2'-Methylthio)ethylmalate in the cytosol. 2-(2'-methylthio)ethylmalate hydroxymutase (EC 5.4.4.-), encoded by parc:CI960_16750.
- 2-(7'-Methylthio)heptylmalate <=> 3-(7'-Methylthio)heptylmalate in the cytosol. 2-(3'-methylthio)heptylmalate hydroxymutase (EC 5.4.4.-), encoded by parc:CI960_16750.
- 2-(4'-Methylthio)butylmalate <=> 3-(4'-Methylthio)butylmalate in the cytosol. 2-(3'-methylthio)butylmalate hydroxymutase (EC 5.4.4.-), encoded by parc:CI960_16750.
- 2-(5'-Methylthio)pentylmalate <=> 3-(5'-Methylthio)pentylmalate in the cytosol. 2-(3'-methylthio)pentylmalate hydroxymutase (EC 5.4.4.-), encoded by parc:CI960_16750.
- 2-(6'-Methylthio)hexylmalate <=> 3-(6'-Methylthio)hexylmalate in the cytosol. 2-(3'-methylthio)hexylmalate hydroxymutase (EC 5.4.4.-), encoded by parc:CI960_16750.
- 2-(3'-Methylthio)propylmalate <=> 3-(3'-Methylthio)propylmalate in the cytosol. 2-(3'-methylthio)propylmalate hydroxymutase (EC 5.4.4.-), encoded by parc:CI960_16750.